One subsystem of AGORA 1.03 Bacteroides sp. 9_1_42FAA, a genome-scale metabolic model of Bacteroides sp. 9_1_42FAA: 5 reactions and 7 genes.

1. Methylmalonyl-CoA mutase
   Succinyl-CoA <=> (R)-methylmalonyl-CoA(5-)  (cytosol)
   Genes: 457395.6.peg.3044 and 457395.6.peg.3045

2. methylmalonyl-CoA epimerase, EC 5.1.99.1
   (R)-methylmalonyl-CoA(5-) <=> (S)-methylmalonyl-CoA(5-)  (cytosol)
   Genes: 457395.6.peg.1780

3. 2-Oxobutanoate formate lyase, EC 2.3.1, 2.3.1.54
   2-Oxobutanoate + CoA => Formate + Propanoyl-CoA  (cytosol)
   Genes: 457395.6.peg.2143 or 457395.6.peg.3210

4. Phosphate acetyltransferase, EC 2.3.1.222, 2.3.1.8
   phosphate + Propanoyl-CoA => CoA + Propanoyl phosphate  (cytosol)
   Genes: 457395.6.peg.3981

5. Propionate kinase, EC 2.7.2.15
   ADP + Propanoyl phosphate <=> ATP + propionate  (cytosol)
   Genes: 457395.6.peg.3982

Subsystem: Propanoate metabolism